A KEGG organism pathway
Organism: Trinickia caryophylli (Prokaryotes > Bacteria > Betaproteobacteria > Trinickia) (part 6 of 10)
Projected from a reference pathway through KEGG orthologs, so not all of it need apply to this organism.

Reaction sequence 92:
4) Acetoacetate <=> (R)-3-Hydroxybutanoate. (R)-3-Hydroxybutanoate + NAD+ <=> Acetoacetate + NADH + H+ (R01361, EC 1.1.1.30). Catalysed by 3-hydroxybutyrate dehydrogenase: U0034_03470.
5) From the product of step 3: Acetoacetate <=> Acetone. Acetoacetate <=> Acetone + CO2 (R01366, EC 4.1.1.4). Catalysed by acetoacetate decarboxylase: U0034_12365, U0034_24475.

Reaction sequence 93 (genes listed for only part of it):
1) L-Glutamate <=> 4-Aminobutanoate. Reaction R00261. No gene is listed for this step.
2) 4-Aminobutanoate <=> Succinate semialdehyde. 4-Aminobutanoate + 2-Oxoglutarate <=> Succinate semialdehyde + L-Glutamate (R01648, EC 2.6.1.19). Catalysed by 4-aminobutyrate aminotransferase: U0034_23050.
3) Succinate semialdehyde <=> Succinate. Succinate semialdehyde + NAD+ + H2O <=> Succinate + NADH + H+ (R00713, EC 1.2.1.16). Catalysed by succinate-semialdehyde dehydrogenase / glutarate-semialdehyde dehydrogenase: U0034_01515, U0034_21410, U0034_23055, U0034_26555, U0034_28665. Alternatively: Succinate semialdehyde + NADP+ + H2O <=> Succinate + NADPH + H+ (R00714, EC 1.2.1.16, 1.2.1.79). Catalysed by succinate-semialdehyde dehydrogenase / glutarate-semialdehyde dehydrogenase: U0034_01515, U0034_21410, U0034_23055, U0034_26555, U0034_28665.

Reaction sequence 94 (genes listed for only part of it):
1) L-Methionine <=> S-Adenosyl-L-methionine. Orthophosphate + Diphosphate + S-Adenosyl-L-methionine <=> ATP + L-Methionine + H2O (R00177, EC 2.5.1.6). Catalysed by S-adenosylmethionine synthetase: metK (U0034_10830).
2) S-Adenosyl-L-methionine <=> S-Adenosyl-L-homocysteine. Reaction R04858. No gene is listed for this step.
3) S-Adenosyl-L-homocysteine <=> L-Homocysteine. S-Adenosyl-L-homocysteine + H2O <=> Adenosine + L-Homocysteine (R00192, EC 3.13.2.1). Catalysed by adenosylhomocysteinase: ahcY (U0034_10955).
4) L-Serine + L-Homocysteine <=> L-Cystathionine. L-Serine + L-Homocysteine <=> L-Cystathionine + H2O (R01290, EC 4.2.1.22). Catalysed by cystathionine beta-synthase: U0034_20805.

Reaction sequence 95 (genes listed for only part of it):
1) L-Arginine <=> Agmatine. L-Arginine <=> Agmatine + CO2 (R00566, EC 4.1.1.19). Catalysed by arginine decarboxylase: U0034_14490.
2) Agmatine <=> Putrescine. Agmatine + H2O <=> Putrescine + Urea (R01157, EC 3.5.3.11). Catalysed by agmatinase: speB (U0034_17645).
3) New starting compound: S-Adenosyl-L-methionine <=> S-Adenosylmethioninamine. Reaction R00178. No gene is listed for this step.
4) S-Adenosylmethioninamine + Putrescine <=> Spermidine. S-Adenosylmethioninamine + Putrescine <=> 5'-Methylthioadenosine + Spermidine (R01920, EC 2.5.1.16). Catalysed by spermidine synthase: speE (U0034_06585).

Reaction sequence 96 (genes listed for only part of it):
1) Putrescine <=> gamma-L-Glutamylputrescine. Reaction R07414. No gene is listed for this step.
2) gamma-L-Glutamylputrescine <=> gamma-Glutamyl-gamma-aminobutyraldehyde. gamma-L-Glutamylputrescine + H2O + Oxygen <=> gamma-Glutamyl-gamma-aminobutyraldehyde + Ammonia + Hydrogen peroxide (R07415, EC 1.4.3.-). Catalysed by gamma-glutamylputrescine oxidase: U0034_12330, U0034_15165, U0034_17585, U0034_22250.
3) gamma-Glutamyl-gamma-aminobutyraldehyde <=> 4-(L-gamma-Glutamylamino)butanoate. gamma-Glutamyl-gamma-aminobutyraldehyde + NAD+ + H2O <=> 4-(L-gamma-Glutamylamino)butanoate + NADH + H+ (R07417, EC 1.2.1.99). Catalysed by 4-(gamma-glutamylamino)butanal dehydrogenase: U0034_17640. Alternatively: gamma-Glutamyl-gamma-aminobutyraldehyde + NADP+ + H2O <=> 4-(L-gamma-Glutamylamino)butanoate + NADPH + H+ (R07418, EC 1.2.1.99). Catalysed by 4-(gamma-glutamylamino)butanal dehydrogenase: U0034_17640.
4) 4-(L-gamma-Glutamylamino)butanoate <=> 4-Aminobutanoate. Reaction R07419. No gene is listed for this step.

Reaction sequence 97 (genes listed for only part of it):
1) Tetrahydrofolate <=> 5,10-Methylenetetrahydrofolate. Reaction R00945 (glyA, U0034_18660, U0034_26820), as in step 4 of reaction sequence 23.
2) 5,10-Methylenetetrahydrofolate <=> 5,10-Methenyltetrahydrofolate. 5,10-Methylenetetrahydrofolate + NADP+ <=> 5,10-Methenyltetrahydrofolate + NADPH (R01220, EC 1.5.1.5). Catalysed by methylenetetrahydrofolate dehydrogenase (NADP+) / methenyltetrahydrofolate cyclohydrolase: folD (U0034_02880).
3) 5,10-Methenyltetrahydrofolate <=> 10-Formyltetrahydrofolate. 5,10-Methenyltetrahydrofolate + H2O <=> 10-Formyltetrahydrofolate + H+ (R01655, EC 3.5.4.9). Catalysed by methylenetetrahydrofolate dehydrogenase (NADP+) / methenyltetrahydrofolate cyclohydrolase: folD.
4) 10-Formyltetrahydrofolate <=> Tetrahydrofolate. Reaction R00943. No gene is listed for this step.

Reaction sequence 98 (genes listed for only part of it):
1) Pyruvate <=> (R)-2-Methylmalate. Reaction R07399. No gene is listed for this step.
2) (R)-2-Methylmalate <=> 2-Methylmaleate. (R)-2-Methylmalate <=> 2-Methylmaleate + H2O (R03896, EC 4.2.1.35). Catalysed by 3-isopropylmalate/(R)-2-methylmalate dehydratase large subunit: leuC; 3-isopropylmalate/(R)-2-methylmalate dehydratase small subunit: leuD.
3) 2-Methylmaleate <=> D-erythro-3-Methylmalate. 2-Methylmaleate + H2O <=> D-erythro-3-Methylmalate (R03898, EC 4.2.1.35). Catalysed by 3-isopropylmalate/(R)-2-methylmalate dehydratase large subunit: leuC; 3-isopropylmalate/(R)-2-methylmalate dehydratase small subunit: leuD.
4) D-erythro-3-Methylmalate <=> 2-Oxobutanoate. 2-Oxobutanoate + CO2 + NADH + H+ <=> D-erythro-3-Methylmalate + NAD+ (R00994, EC 1.1.1.85). Catalysed by 3-isopropylmalate dehydrogenase: leuB.

Reaction sequence 99 (genes listed for only part of it):
1) UDP-glucose <=> UDP-glucuronate. UDP-glucose + H2O + 2 NAD+ <=> UDP-glucuronate + 2 NADH + 2 H+ (R00286, EC 1.1.1.22). Catalysed by UDPglucose 6-dehydrogenase: U0034_16205, U0034_26485.
2) UDP-glucuronate <=> UDP-L-Ara4O. Reaction R07658. No gene is listed for this step.
3) UDP-L-Ara4O <=> UDP-L-Ara4N. Reaction R07659. No gene is listed for this step.
4) UDP-L-Ara4N <=> UDP-L-Ara4FN. Reaction R07660. No gene is listed for this step.
5) UDP-L-Ara4FN <=> Undecaprenyl phosphate alpha-L-Ara4FN. UDP-L-Ara4FN + di-trans,poly-cis-Undecaprenyl phosphate <=> Undecaprenyl phosphate alpha-L-Ara4FN + UDP (R07661, EC 2.4.2.53). Catalysed by undecaprenyl-phosphate 4-deoxy-4-formamido-L-arabinose transferase: U0034_19165.
6) Undecaprenyl phosphate alpha-L-Ara4FN <=> Undecaprenyl phosphate alpha-L-Ara4N. Undecaprenyl phosphate alpha-L-Ara4FN + H2O <=> Undecaprenyl phosphate alpha-L-Ara4N + Formate (R07662, EC 3.5.1.-). Catalysed by undecaprenyl phosphate-alpha-L-ara4FN deformylase: U0034_19150.

Reaction sequence 100 (genes listed for only part of it):
1) 5-(2-Hydroxyethyl)-4-methylthiazole <=> 4-Methyl-5-(2-phosphooxyethyl)thiazole. Reaction R04448. No gene is listed for this step.
2) New starting compound: 4-Amino-5-hydroxymethyl-2-methylpyrimidine <=> 4-Amino-2-methyl-5-(phosphooxymethyl)pyrimidine. ATP + 4-Amino-5-hydroxymethyl-2-methylpyrimidine <=> ADP + 4-Amino-2-methyl-5-(phosphooxymethyl)pyrimidine (R03471, EC 2.7.1.49). Catalysed by hydroxymethylpyrimidine/phosphomethylpyrimidine kinase: thiD, U0034_05095.
3) 4-Amino-2-methyl-5-(phosphooxymethyl)pyrimidine <=> 4-Amino-5-hydroxymethyl-2-methylpyrimidine diphosphate. Reaction R04509 (thiD, U0034_05095), as in step 7 of reaction sequence 84.
4) 4-Amino-5-hydroxymethyl-2-methylpyrimidine diphosphate + 4-Methyl-5-(2-phosphooxyethyl)thiazole <=> Thiamin monophosphate. 4-Amino-5-hydroxymethyl-2-methylpyrimidine diphosphate + 4-Methyl-5-(2-phosphooxyethyl)thiazole <=> Diphosphate + Thiamin monophosphate (R03223, EC 2.5.1.3). Catalysed by thiamine-phosphate pyrophosphorylase: U0034_05820, thiE.

Reaction sequence 101 (genes listed for only part of it):
1) Dimethylallyl diphosphate + Isopentenyl diphosphate <=> Geranyl diphosphate. Dimethylallyl diphosphate + Isopentenyl diphosphate <=> Diphosphate + Geranyl diphosphate (R01658, EC 2.5.1.1). Catalysed by farnesyl diphosphate synthase: U0034_27290.
2) Geranyl diphosphate + Isopentenyl diphosphate <=> trans,trans-Farnesyl diphosphate. Geranyl diphosphate + Isopentenyl diphosphate <=> Diphosphate + trans,trans-Farnesyl diphosphate (R02003, EC 2.5.1.10). Catalysed by farnesyl diphosphate synthase: U0034_27290.
3) trans,trans-Farnesyl diphosphate + Isopentenyl diphosphate <=> Geranylgeranyl diphosphate. Reaction R02061. No gene is listed for this step.

Reaction sequence 102 (genes listed for only part of it):
1) Putrescine <=> N-Acetylputrescine. Reaction R01156. No gene is listed for this step.
2) N-Acetylputrescine <=> N4-Acetylaminobutanal. N-Acetylputrescine + H2O + Oxygen <=> N4-Acetylaminobutanal + Ammonia + Hydrogen peroxide (R04025, EC 1.4.3.4). Catalysed by monoamine oxidase: U0034_21900.
3) N4-Acetylaminobutanal <=> 4-Acetamidobutanoate. N4-Acetylaminobutanal + NAD+ + H2O <=> 4-Acetamidobutanoate + NADH + H+ (R05050, EC 1.2.1.3). Catalysed by aldehyde dehydrogenase (NAD+): U0034_00205, U0034_01545, U0034_02410, U0034_10925, U0034_12345, U0034_12840, U0034_14575, U0034_14935, U0034_21350.
4) 4-Acetamidobutanoate <=> 4-Aminobutanoate. Reaction R01987. No gene is listed for this step.

Reaction sequence 103 (genes listed for only part of it):
1) D-Galactose <=> alpha-D-Galactose (R10619, EC 5.1.3.3). Catalysed by aldose 1-epimerase: U0034_02950, U0034_06630.
2) alpha-D-Galactose <=> alpha-D-Galactose 1-phosphate. Reaction R01092. No gene is listed for this step.
3) alpha-D-Galactose 1-phosphate + UDP-glucose <=> UDP-alpha-D-galactose + D-Glucose 1-phosphate. Reaction R00955. No gene is listed for this step.
4) UDP-alpha-D-galactose <=> UDP-glucose. UDP-glucose <=> UDP-alpha-D-galactose (R00291, EC 5.1.3.2). Catalysed by UDP-glucose 4-epimerase: galE (U0034_04995).

Reaction sequence 104:
1) Starch <=> D-Glucose 1-phosphate. Starch + Orthophosphate <=> Amylose + D-Glucose 1-phosphate (R02111, EC 2.4.1.1). Catalysed by glycogen phosphorylase: U0034_23085; 4-alpha-glucanotransferase: malQ (U0034_27115).
2) D-Glucose 1-phosphate <=> D-Glucose 6-phosphate (R08639, EC 5.4.2.2). Catalysed by phosphomannomutase / phosphoglucomutase: U0034_04975.

Reaction sequence 105 (genes listed for only part of it):
1) S,S-Dimethyl-beta-propiothetin <=> 3-(Methylthio)propanoate. Reaction R10333. No gene is listed for this step.
2) 3-(Methylthio)propanoate <=> 3-(Methylthio)propanoyl-CoA. ATP + 3-(Methylthio)propanoate + CoA <=> AMP + Diphosphate + 3-(Methylthio)propanoyl-CoA (R10820, EC 6.2.1.44). Catalysed by 3-(methylthio)propionyl---CoA ligase: U0034_00625, U0034_20300.
3) 3-(Methylthio)propanoyl-CoA <=> 3-(Methylthio)acryloyl-CoA. 3-(Methylthio)propanoyl-CoA + Acceptor <=> 3-(Methylthio)acryloyl-CoA + Reduced acceptor (R11130, EC 1.3.99.41). Catalysed by 3-(methylsulfanyl)propanoyl-CoA dehydrogenase: U0034_12570, U0034_16270.
4) 3-(Methylthio)acryloyl-CoA <=> Methanethiol + Acetaldehyde. Reaction R10936. No gene is listed for this step.

Further reactions:
- 3-Oxopropanoate <=> 3-Hydroxypropanoate. 3-Hydroxypropanoate + NADP+ <=> 3-Oxopropanoate + NADPH + H+ (R09289, EC 1.1.1.-). Catalysed by 3-hydroxypropanoate dehydrogenase: U0034_19365; 3-hydroxy acid dehydrogenase / malonic semialdehyde reductase: U0034_05540.
- 3-Hydroxypropionyl-CoA <=> Propenoyl-CoA. 3-Hydroxypropionyl-CoA <=> Propenoyl-CoA + H2O (R03045, EC 4.2.1.17). Catalysed by enoyl-CoA hydratase: U0034_07040.
- trans,trans-Farnesyl diphosphate <=> Presqualene diphosphate. 2 trans,trans-Farnesyl diphosphate <=> Diphosphate + Presqualene diphosphate (R00702, EC 2.5.1.21). Catalysed by farnesyl-diphosphate farnesyltransferase: U0034_09545.
- Presqualene diphosphate <=> Squalene. Presqualene diphosphate + NADPH + H+ <=> Diphosphate + Squalene + NADP+ (R02872, EC 2.5.1.21). Catalysed by farnesyl-diphosphate farnesyltransferase: U0034_09545.
- Catechol <=> 2-Hydroxymuconate semialdehyde. Catechol + Oxygen <=> 2-Hydroxymuconate semialdehyde (R00816, EC 1.13.11.2). Catalysed by catechol 2,3-dioxygenase: U0034_28640.
- Acetaldehyde <=> Acetyl-CoA. Acetaldehyde + CoA + NAD+ <=> Acetyl-CoA + NADH + H+ (R00228, EC 1.2.1.10). Catalysed by acetaldehyde dehydrogenase / alcohol dehydrogenase: adhE (U0034_03560).
- 4-Methylcatechol <=> 2-Hydroxy-5-methyl-cis,cis-muconic semialdehyde. 4-Methylcatechol + Oxygen <=> 2-Hydroxy-5-methyl-cis,cis-muconic semialdehyde (R05295, EC 1.13.11.2). Catalysed by catechol 2,3-dioxygenase: U0034_28640.
- 3-Oxo-OPC8-CoA <=> OPC6-CoA. OPC6-CoA + Acetyl-CoA <=> CoA + 3-Oxo-OPC8-CoA (R07891, EC 2.3.1.16). Catalysed by acetyl-CoA acyltransferase: U0034_12580.
- 3-Oxo-OPC6-CoA <=> OPC4-CoA. OPC4-CoA + Acetyl-CoA <=> CoA + 3-Oxo-OPC6-CoA (R07895, EC 2.3.1.16). Catalysed by acetyl-CoA acyltransferase: U0034_12580.
- 3-Oxo-OPC4-CoA <=> (+)-7-Isojasmonic acid CoA. (+)-7-Isojasmonic acid CoA + Acetyl-CoA <=> CoA + 3-Oxo-OPC4-CoA (R07899, EC 2.3.1.16). Catalysed by acetyl-CoA acyltransferase: U0034_12580.
- 2-Oxoglutarate + Acetyl-CoA <=> (R)-2-Hydroxybutane-1,2,4-tricarboxylate. Acetyl-CoA + H2O + 2-Oxoglutarate <=> (R)-2-Hydroxybutane-1,2,4-tricarboxylate + CoA (R00271, EC 2.3.3.14). Catalysed by homocitrate synthase NifV: nifV (U0034_27400).
- Acetoacetyl-CoA <=> (R)-3-Hydroxybutanoyl-CoA. (R)-3-Hydroxybutanoyl-CoA + NADP+ <=> Acetoacetyl-CoA + NADPH + H+ (R01977, EC 1.1.1.36). Catalysed by acetoacetyl-CoA reductase: U0034_00140, U0034_00730, phbB (U0034_28155).
- 2-Oxoglutarate <=> L-Glutamate. L-Glutamate + NADP+ + H2O <=> 2-Oxoglutarate + Ammonia + NADPH + H+ (R00248, EC 1.4.1.13, 1.4.1.3). Catalysed by glutamate dehydrogenase (NAD(P)+): U0034_06475; glutamate synthase (NADPH) large chain: U0034_07800; glutamate synthase (NADPH) small chain: U0034_07795.
- 5'-Methylthioadenosine <=> 5-Methylthio-D-ribose. 5'-Methylthioadenosine + H2O <=> Adenine + 5-Methylthio-D-ribose (R01401, EC 3.2.2.9). Catalysed by adenosylhomocysteine nucleosidase: U0034_17260.
- 5'-Methylthioadenosine <=> S-Methyl-5-thio-D-ribose 1-phosphate. 5'-Methylthioadenosine + Orthophosphate <=> Adenine + S-Methyl-5-thio-D-ribose 1-phosphate (R01402, EC 2.4.2.28). Catalysed by 5'-methylthioadenosine phosphorylase: U0034_03610; purine-nucleoside/S-methyl-5'-thioadenosine phosphorylase / adenosine deaminase: pgeF.
- S-Methyl-5-thio-D-ribose 1-phosphate <=> S-Methyl-5-thio-D-ribulose 1-phosphate (R04420, EC 5.3.1.23). Catalysed by methylthioribose-1-phosphate isomerase: mtnA (U0034_03600).
- 4-Methylthio-2-oxobutanoic acid <=> L-Methionine. 4-Methylthio-2-oxobutanoic acid + L-Glutamate <=> L-Methionine + 2-Oxoglutarate (R07396, EC 2.6.1.57). Catalysed by aromatic-amino-acid transaminase: U0034_03460.
- Geranylgeranyl diphosphate <=> Prephytoene diphosphate. 2 Geranylgeranyl diphosphate <=> Diphosphate + Prephytoene diphosphate (R02065, EC 2.5.1.32). Catalysed by 15-cis-phytoene synthase: hpnD (U0034_01200).
- Prephytoene diphosphate <=> 15-cis-Phytoene. Prephytoene diphosphate <=> Diphosphate + 15-cis-Phytoene (R04218, EC 2.5.1.32). Catalysed by 15-cis-phytoene synthase: hpnD.
- trans-Anhydromevalonate 5-phosphate <=> Isopentenyl phosphate. trans-Anhydromevalonate 5-phosphate <=> Isopentenyl phosphate + CO2 (R12895, EC 4.1.1.126). Catalysed by flavin prenyltransferase: U0034_03580, U0034_07190.
- 5-Oxopentanoate <=> Glutarate. 5-Oxopentanoate + NAD+ + H2O <=> Glutarate + NADH + H+ (R02401, EC 1.2.1.20). Catalysed by succinate-semialdehyde dehydrogenase / glutarate-semialdehyde dehydrogenase: U0034_01515, U0034_21410, U0034_23055, U0034_26555, U0034_28665.
- Glutarate <=> Glutaryl-CoA. Glutarate + Succinyl-CoA <=> Glutaryl-CoA + Succinate (R13035, EC 2.8.3.-). Catalysed by glutaryl-CoA transferase: U0034_17075, U0034_24665.
- Glutaryl-CoA <=> Crotonoyl-CoA. Glutaryl-CoA + Electron-transferring flavoprotein <=> Crotonoyl-CoA + Reduced electron-transferring flavoprotein + CO2 (R02488, EC 1.3.8.6). Catalysed by glutaryl-CoA dehydrogenase: U0034_05485.
- D-Lysine <=> 6-Amino-2-oxohexanoate (R13034). Catalysed by D-lysine oxidase: U0034_23120.
- Delta1-Piperideine-2-carboxylate <=> L-Pipecolate. L-Pipecolate + NADP+ <=> Delta1-Piperideine-2-carboxylate + NADPH + H+ (R02203, EC 1.5.1.1). Catalysed by 1-piperideine-2-carboxylate/1-pyrroline-2-carboxylate reductase [NAD(P)H]: lhpI (U0034_23370).
- L-2-Aminoadipate 6-semialdehyde <=> L-2-Aminoadipate (R13037). Catalysed by L-aminoadipate-semialdehyde dehydrogenase: U0034_22240, U0034_27970.
- L-2-Aminoadipate <=> 2-Oxoadipate. L-2-Aminoadipate + 2-Oxoglutarate <=> 2-Oxoadipate + L-Glutamate (R01939, EC 2.6.1.39). Catalysed by 2-aminoadipate transaminase: U0034_14845.
- Hydroxypyruvate <=> D-Glycerate. D-Glycerate + NAD+ <=> Hydroxypyruvate + NADH + H+ (R01388, EC 1.1.1.81). Catalysed by glyoxylate/hydroxypyruvate/2-ketogluconate reductase: U0034_00320, U0034_15815, U0034_24840; glyoxylate/hydroxypyruvate reductase: U0034_02365, U0034_11495, U0034_21370.
- D-Glycerate <=> 2-Phospho-D-glycerate. D-Glycerate + ATP <=> 2-Phospho-D-glycerate + ADP (R08572, EC 2.7.1.165). Catalysed by glycerate 2-kinase: U0034_01060.
- D-Ribulose 1,5-bisphosphate <=> 2-Phosphoglycolate + 3-Phospho-D-glycerate. D-Ribulose 1,5-bisphosphate + Oxygen <=> 3-Phospho-D-glycerate + 2-Phosphoglycolate (R03140, EC 4.1.1.39). Catalysed by ribulose-bisphosphate carboxylase large chain: U0034_17455; ribulose-bisphosphate carboxylase small chain: U0034_17460.
- 2-Phosphoglycolate <=> Glycolate. 2-Phosphoglycolate + H2O <=> Glycolate + Orthophosphate (R01334, EC 3.1.3.18). Catalysed by phosphoglycolate phosphatase: U0034_07085, U0034_15860.
- Glycolate + Oxygen <=> Glyoxylate + Hydrogen peroxide (R00475, EC 1.1.3.15). Catalysed by glycolate dehydrogenase FAD-linked subunit: U0034_06080, glcD (U0034_12915); glycolate dehydrogenase FAD-binding subunit: glcE (U0034_06085), glcE (U0034_12910); glycolate dehydrogenase iron-sulfur subunit: glcF (U0034_06090), glcF (U0034_12905).
- Glyoxylate + L-Glutamate <=> 2-Oxoglutarate + Glycine. Glycine + 2-Oxoglutarate <=> Glyoxylate + L-Glutamate (R00372, EC 2.6.1.-). Catalysed by 2-aminoadipate transaminase: U0034_14845.
- Glyoxylate <=> Glycine. L-Alanine + Glyoxylate <=> Pyruvate + Glycine (R00369, EC 2.6.1.-). Catalysed by 2-aminoadipate transaminase: U0034_14845.
- Hydroxypyruvate <=> D-Glycerate. D-Glycerate + NADP+ <=> Hydroxypyruvate + NADPH + H+ (R01392, EC 1.1.1.79, 1.1.1.81). Catalysed by glyoxylate/hydroxypyruvate/2-ketogluconate reductase: U0034_00320, U0034_15815, U0034_24840; glyoxylate/hydroxypyruvate reductase: U0034_02365, U0034_11495, U0034_21370.
- Uridine <=> alpha-D-Ribose 1-phosphate. Uridine + Orthophosphate <=> Uracil + alpha-D-Ribose 1-phosphate (R01876, EC 2.4.2.2). Catalysed by purine/pyrimidine-nucleoside phosphorylase: U0034_14930.
- Demethylmenaquinol <=> Menaquinol. Demethylmenaquinol + S-Adenosyl-L-methionine <=> Menaquinol + S-Adenosyl-L-homocysteine (R09736, EC 2.1.1.163). Catalysed by demethylmenaquinone methyltransferase / 2-methoxy-6-polyprenyl-1,4-benzoquinol methylase: ubiE.
- D-Xylulose <=> D-Xylulose 5-phosphate. ATP + D-Xylulose <=> ADP + D-Xylulose 5-phosphate (R01639, EC 2.7.1.17). Catalysed by xylulokinase: U0034_13480, xylB (U0034_13615).
- trans-Cinnamate <=> cis-3-(3-Carboxyethenyl)-3,5-cyclohexadiene-1,2-diol. trans-Cinnamate + Oxygen + NADH + H+ <=> cis-3-(3-Carboxyethenyl)-3,5-cyclohexadiene-1,2-diol + NAD+ (R06783, EC 1.14.12.19). Catalysed by 3-phenylpropionate/trans-cinnamate dioxygenase ferredoxin reductase component: U0034_20990; 3-phenylpropionate/trans-cinnamate dioxygenase ferredoxin component: U0034_02960, U0034_20995.
- trans-3-Hydroxycinnamate <=> trans-2,3-Dihydroxycinnamate. trans-3-Hydroxycinnamate + Oxygen + NADH + H+ <=> trans-2,3-Dihydroxycinnamate + H2O + NAD+ (R06787, EC 1.14.13.127). Catalysed by 3-(3-hydroxy-phenyl)propionate hydroxylase: U0034_15185, U0034_28655.
- p-Tolualdehyde <=> Toluate. p-Tolualdehyde + NADP+ + H2O <=> Toluate + NADPH + H+ (R05289, EC 1.2.1.28). Catalysed by benzaldehyde dehydrogenase (NAD): U0034_23255.
- 2-Methylbenzaldehyde <=> o-Toluate. 2-Methylbenzaldehyde + NADP+ + H2O <=> o-Toluate + NADPH + H+ (R05663, EC 1.2.1.28). Catalysed by benzaldehyde dehydrogenase (NAD): U0034_23255.
- 3-Methylbenzaldehyde <=> m-Methylbenzoate. 3-Methylbenzaldehyde + NADP+ + H2O <=> m-Methylbenzoate + NADPH + H+ (R05664, EC 1.2.1.28). Catalysed by benzaldehyde dehydrogenase (NAD): U0034_23255.
- Coproporphyrin III <=> Fe-coproporphyrin III. Fe-coproporphyrin III + 2 H+ <=> Coproporphyrin III + Fe2+ (R11329, EC 4.99.1.9). Catalysed by protoporphyrin/coproporphyrin ferrochelatase: hemH.
- L-Galactose <=> L-Galactono-1,4-lactone. L-Galactose + NAD+ <=> L-Galactono-1,4-lactone + NADH + H+ (R07675, EC 1.1.1.122). Catalysed by D-threo-aldose 1-dehydrogenase: U0034_03120.
- Oxaloacetate <=> L-Aspartate. L-Aspartate + 2-Oxoglutarate <=> Oxaloacetate + L-Glutamate (R00355, EC 2.6.1.1). Catalysed by aspartate aminotransferase: U0034_24885.
- Pyruvate <=> L-Alanine. L-Alanine + 2-Oxoglutarate <=> Pyruvate + L-Glutamate (R00258, EC 2.6.1.2). Catalysed by alanine-synthesizing transaminase: U0034_19190.
- CO2 <=> Formylmethanofuran. Formylmethanofuran + 2 Oxidized ferredoxin + H2O <=> Methanofuran + 2 Reduced ferredoxin + CO2 + 2 H+ (R03015, EC 1.2.7.12). Catalysed by formylmethanofuran dehydrogenase subunit A: U0034_17410; formylmethanofuran dehydrogenase subunit B: U0034_17415; formylmethanofuran dehydrogenase subunit C: U0034_17400.
- Formylmethanofuran <=> 5-Formyl-5,6,7,8-tetrahydromethanopterin. Formylmethanofuran + 5,6,7,8-Tetrahydromethanopterin <=> Methanofuran + 5-Formyl-5,6,7,8-tetrahydromethanopterin (R03390, EC 2.3.1.101). Catalysed by formylmethanofuran--tetrahydromethanopterin N-formyltransferase: fhcD (U0034_17405).
- 5-Formyl-5,6,7,8-tetrahydromethanopterin <=> 5,10-Methenyltetrahydromethanopterin. 5,10-Methenyltetrahydromethanopterin + H2O <=> 5-Formyl-5,6,7,8-tetrahydromethanopterin + H+ (R03464, EC 3.5.4.27). Catalysed by methenyltetrahydromethanopterin cyclohydrolase: mch (U0034_17530).
- N-Acetyl-L-citrulline <=> L-Citrulline. N-Acetyl-L-citrulline + H2O <=> Acetate + L-Citrulline (R09107, EC 3.5.1.16). Catalysed by acetylornithine deacetylase: argE.
- Anthraniloyl-CoA <=> 2-Methylquinolin-4-ol. Anthraniloyl-CoA + 2 Malonyl-CoA <=> 2-Methylquinolin-4-ol + 3 CO2 + 3 CoA (R12049, EC 2.3.1.-). Catalysed by acyl carrier protein: U0034_05625, acpP (U0034_15915).
- Indoleglycerol phosphate <=> Indole. Indoleglycerol phosphate <=> Indole + D-Glyceraldehyde 3-phosphate (R02340, EC 4.2.1.20). Catalysed by tryptophan synthase alpha chain: trpA; tryptophan synthase beta chain: trpB.
- Nitrogen <=> Ammonia. 16 ATP + Nitrogen + 8 Reduced ferredoxin + 8 H+ + 16 H2O <=> 16 Orthophosphate + 16 ADP + 8 Oxidized ferredoxin + 2 Ammonia + Hydrogen (R05185, EC 1.18.6.1). Catalysed by nitrogenase molybdenum-iron protein alpha chain: nifD (U0034_27560); nitrogenase iron protein NifH: nifH (U0034_27555); nitrogenase molybdenum-iron protein beta chain: nifK (U0034_27565).
- Acetate <=> Acetyl-CoA. ATP + Acetate + CoA <=> AMP + Diphosphate + Acetyl-CoA (R00235, EC 6.2.1.1). Catalysed by acetyl-CoA synthetase: acs (U0034_00375), acs (U0034_03365), U0034_22080.
- L-Gulonate <=> L-Gulono-1,4-lactone. L-Gulono-1,4-lactone + H2O <=> L-Gulonate (R02933, EC 3.1.1.17). Catalysed by gluconolactonase: U0034_25475.
- 5,10-Methylenetetrahydrofolate <=> 5-Methyltetrahydrofolate. 5-Methyltetrahydrofolate + NAD+ <=> 5,10-Methylenetetrahydrofolate + NADH + H+ (R07168, EC 1.5.1.54). Catalysed by methylenetetrahydrofolate reductase (NADH): metF (U0034_10965).
- L-4-Hydroxyphenylglycine + L-Arginine + L-Serine <=> Nocardicin G. 5 ATP + 3 L-4-Hydroxyphenylglycine + L-Arginine + L-Serine + H2O <=> 5 AMP + 5 Diphosphate + Nocardicin G + L-4-Hydroxyphenylglycyl-L-arginine (R10880). Catalysed by MbtH protein: U0034_18590.
- Phosphoenolpyruvate <=> 3-Phosphonopyruvate (R00661, EC 5.4.2.9). Catalysed by phosphoenolpyruvate phosphomutase: aepX (U0034_22530).
- 3-Phosphonopyruvate <=> Phosphonoacetaldehyde. 3-Phosphonopyruvate <=> Phosphonoacetaldehyde + CO2 (R04053, EC 4.1.1.82). Catalysed by phosphonopyruvate decarboxylase: aepY (U0034_22535).
- Thiamin monophosphate <=> Thiamine. Thiamin monophosphate + H2O <=> Thiamine + Orthophosphate (R02135, EC 3.1.3.100). Catalysed by ribosome biogenesis GTPase / thiamine phosphate phosphatase: rsgA (U0034_15660).
- 2-trans,6-trans-Farnesal <=> Farnesoic acid. 2-trans,6-trans-Farnesal + NAD+ + H2O <=> Farnesoic acid + NADH + H+ (R08146, EC 1.2.1.3). Catalysed by aldehyde dehydrogenase (NAD+): U0034_00205, U0034_01545, U0034_02410, U0034_10925, U0034_12345, U0034_12840, U0034_14575, U0034_14935, U0034_21350.
- 3-Ureidopropionate <=> beta-Alanine. 3-Ureidopropionate + H2O <=> beta-Alanine + CO2 + Ammonia (R00905, EC 3.5.1.6). Catalysed by beta-ureidopropionase / N-carbamoyl-L-amino-acid hydrolase: U0034_25650.
- (R)-3-Ureidoisobutyrate <=> (R)-3-Amino-2-methylpropanoate. (R)-3-Ureidoisobutyrate + H2O <=> (R)-3-Amino-2-methylpropanoate + CO2 + Ammonia (R04666, EC 3.5.1.6). Catalysed by beta-ureidopropionase / N-carbamoyl-L-amino-acid hydrolase: U0034_25650.
- Nicotinate <=> 6-Hydroxynicotinate. Nicotinate + H2O + 2 Ferricytochrome <=> 6-Hydroxynicotinate + 2 Ferrocytochrome + 2 H+ (R09473, EC 1.17.2.1). Catalysed by nicotinate dehydrogenase subunit A: U0034_25045; nicotinate dehydrogenase subunit B: U0034_25050.
- L-Threonine <=> 2-Oxobutanoate. L-Threonine <=> 2-Oxobutanoate + Ammonia (R00996, EC 4.3.1.19). Catalysed by threonine dehydratase: U0034_01250, U0034_03695, ilvA, eutB.
- S-Adenosyl-L-homocysteine <=> S-Ribosyl-L-homocysteine. S-Adenosyl-L-homocysteine + H2O <=> S-Ribosyl-L-homocysteine + Adenine (R00194, EC 3.2.2.9). Catalysed by adenosylhomocysteine nucleosidase: U0034_17260.
- 7,8-Dihydroneopterin 3'-triphosphate <=> 6-Pyruvoyltetrahydropterin. 7,8-Dihydroneopterin 3'-triphosphate <=> 6-Pyruvoyltetrahydropterin + Triphosphate (R04286, EC 4.2.3.12). Catalysed by 6-pyruvoyltetrahydropterin/6-carboxytetrahydropterin synthase: queD.
- L-Serine <=> O-Acetyl-L-serine. L-Serine + Acetyl-CoA <=> O-Acetyl-L-serine + CoA (R00586, EC 2.3.1.30). Catalysed by serine O-acetyltransferase: cysE (U0034_02475), epsC (U0034_26215), cysE (U0034_27395).
- [5-(Aminomethyl)furan-3-yl]methyl phosphate <=> [5-(Aminomethyl)furan-3-yl]methyl diphosphate. [5-(Aminomethyl)furan-3-yl]methyl phosphate + ATP <=> [5-(Aminomethyl)furan-3-yl]methyl diphosphate + ADP (R11039, EC 2.7.4.31). Catalysed by 5-(aminomethyl)-3-furanmethanol phosphate kinase: U0034_17435.
- Ammonia <=> L-Glutamine. ATP + L-Glutamate + Ammonia <=> ADP + Orthophosphate + L-Glutamine (R00253, EC 6.3.1.2). Catalysed by glutamine synthetase: glnA (U0034_03020), U0034_17620, U0034_22665.
- (2R)-3-Sulfolactate <=> 3-Sulfopyruvate. (2R)-3-Sulfolactate + NAD+ <=> 3-Sulfopyruvate + NADH + H+ (R07136, EC 1.1.1.37). Catalysed by malate dehydrogenase: U0034_26855.
- Propanoyl-CoA <=> Propenoyl-CoA. Electron-transferring flavoprotein + Propanoyl-CoA <=> Reduced electron-transferring flavoprotein + Propenoyl-CoA (R04432, EC 1.3.8.1). Catalysed by butyryl-CoA dehydrogenase: U0034_11535.
- 3-Oxopropanoate <=> Acetyl-CoA. 3-Oxopropanoate + CoA + NAD+ <=> Acetyl-CoA + CO2 + NADH + H+ (R00705, EC 1.2.1.18, 1.2.1.27). Catalysed by malonate-semialdehyde dehydrogenase (acetylating) / methylmalonate-semialdehyde dehydrogenase: U0034_02240, U0034_10015, U0034_22085.
- 3-Oxopropanoate <=> Acetyl-CoA. 3-Oxopropanoate + CoA + NADP+ <=> Acetyl-CoA + CO2 + NADPH + H+ (R00706, EC 1.2.1.18). Catalysed by malonate-semialdehyde dehydrogenase (acetylating) / methylmalonate-semialdehyde dehydrogenase: U0034_02240, U0034_10015, U0034_22085.
- 3-Aminopropanal <=> beta-Alanine. 3-Aminopropanal + NAD+ + H2O <=> beta-Alanine + NADH + H+ (R00904, EC 1.2.1.3). Catalysed by aldehyde dehydrogenase (NAD+): U0034_00205, U0034_01545, U0034_02410, U0034_10925, U0034_12345, U0034_12840, U0034_14575, U0034_14935, U0034_21350.
- 8-Amino-7-(carboxyamino)nonanoate <=> Dethiobiotin. 8-Amino-7-(carboxyamino)nonanoate + ATP <=> Dethiobiotin + ADP + Orthophosphate (R12934, EC 6.3.3.3). Catalysed by dethiobiotin synthetase: bioD.
- L-Histidine <=> Hercynine. L-Histidine + 3 S-Adenosyl-L-methionine + H+ <=> Hercynine + 3 S-Adenosyl-L-homocysteine (R01169, EC 2.1.1.44). Catalysed by L-histidine Nalpha-methyltransferase: egtD (U0034_28300).
- 1D-myo-Inositol 3-phosphate <=> myo-Inositol. 1D-myo-Inositol 3-phosphate + H2O <=> myo-Inositol + Orthophosphate (R01187, EC 3.1.3.25). Catalysed by myo-inositol-1(or 4)-monophosphatase: U0034_02485.
- Glycerone <=> Glycerone phosphate. ATP + Glycerone <=> ADP + Glycerone phosphate (R01011, EC 2.7.1.29). Catalysed by triose/dihydroxyacetone kinase / FAD-AMP lyase (cyclizing): U0034_28620.
- (S)-Malate <=> Pyruvate + CO2. (S)-Malate + NADP+ <=> Pyruvate + CO2 + NADPH + H+ (R00216, EC 1.1.1.40). Catalysed by malate dehydrogenase (oxaloacetate-decarboxylating)(NADP+): U0034_06605, U0034_08330, U0034_26090.
- 1-Acyl-sn-glycerol 3-phosphate <=> Phosphatidate. Phosphatidate + CoA <=> 1-Acyl-sn-glycerol 3-phosphate + Acyl-CoA (R02241, EC 2.3.1.51). Catalysed by 1-acyl-sn-glycerol-3-phosphate acyltransferase: U0034_05055, U0034_12655.
- (S)-1-Pyrroline-5-carboxylate <=> L-Proline. L-Proline + NAD+ <=> (S)-1-Pyrroline-5-carboxylate + NADH + H+ (R01248, EC 1.5.1.2). Catalysed by pyrroline-5-carboxylate reductase: proC.
- CDP-4-dehydro-3,6-dideoxy-D-glucose <=> CDP-abequose. CDP-4-dehydro-3,6-dideoxy-D-glucose + NADPH + H+ <=> CDP-abequose + NADP+ (R08711, EC 1.1.1.341). Catalysed by CDP-abequose synthase: U0034_20320.
- Prephenate <=> 3-(4-Hydroxyphenyl)pyruvate. Prephenate + NAD+ <=> 3-(4-Hydroxyphenyl)pyruvate + CO2 + NADH + H+ (R01728, EC 1.3.1.12). Catalysed by prephenate dehydrogenase: U0034_16170.
- Prephenate <=> L-Arogenate. Oxaloacetate + L-Arogenate <=> L-Aspartate + Prephenate (R01731, EC 2.6.1.57). Catalysed by aromatic-amino-acid transaminase: U0034_03460.

Name of this pathway: Metabolic pathways - Trinickia caryophylli
KEGG pathway tcar01100
